Path2Models BMID000000142243: Purine metabolism
Organism: Desulfitobacterium dichloroeliminans (strain LMG P-21439 / DCA1)
75 reactions and 52 genes.
The model assigns no subsystems; reactions are grouped by the KEGG pathway of their KEGG reaction, so a group may be only a fragment of its pathway. Arrows are two-way because the pipeline did not curate directions.

1. ATP:pyruvate 2-O-phosphotransferase (MNXR4545_i), EC 2.7.1.40
   pyruvate + ATP ⇌ H(+) + ADP + phosphoenolpyruvate  (intracellular)
   Genes: Desdi_1884 or Desdi_0078 or Desdi_0891

2. GTP:pyruvate 2-O-phosphotransferase (MNXR59149_i), EC 2.7.1.40
   H(+) + pyruvate + GTP ⇌ H(+) + GDP(2-) + phosphoenolpyruvate  (intracellular)
   Genes: Desdi_1884 or Desdi_0078

3. 2'-Deoxyguanosine 5'-diphosphate:oxidized-thioredoxin 2'-oxidoreductase (MNXR55888_i), EC 1.17.4.1
   thioredoxin + GDP(2-) ⇌ thioredoxin disulfide + H2O + dGDP  (intracellular)
   Genes: Desdi_0256

4. ATP:dGMP phosphotransferase (MNXR55214_i), EC 2.7.4.12, 2.7.4.8
   dGDP + ADP ⇌ ATP + dGMP(2-)  (intracellular)
   Genes: Desdi_2748

5. 2'-Deoxyguanosine 5'-monophosphate phosphohydrolase (MNXR3881_i), EC 3.1.3.2, 3.1.3.31, 3.1.3.5, 3.1.3.6, 3.6.1.11
   H2O + dGMP(2-) ⇌ 2'-deoxyguanosine + phosphate  (intracellular)
   Genes: Desdi_2054

6. Deoxyguanosine:orthophosphate ribosyltransferase (MNXR4525_i), EC 2.4.2.1, 2.4.2.4
   guanine + 2-deoxy-alpha-D-ribose 1-phosphate(2-) ⇌ 2'-deoxyguanosine + phosphate  (intracellular)
   Genes: Desdi_2393

7. dGTP triphosphohydrolase (MNXR3905_i), EC 3.1.5.1
   H2O + dGTP(3-) ⇌ H(+) + triphosphate(4-) + 2'-deoxyguanosine  (intracellular)
   Genes: Desdi_2935

8. ATP:deoxyguanosine 5'-phosphotransferase (MNXR1527_i), EC 2.7.1.113, 2.7.1.74
   H(+) + dGMP(2-) + ADP ⇌ ATP + 2'-deoxyguanosine  (intracellular)
   Genes: Desdi_2054

9. 2'-Deoxyguanosine 5'-triphosphate diphosphohydrolase (MNXR3894_i), EC 3.5.4.25, 3.6.1.-, 3.6.1.19, 3.6.1.23, 3.6.1.55, 3.6.1.56
   H2O + dGTP(3-) ⇌ H(+) + diphosphate(3-) + dGMP(2-)  (intracellular)
   Genes: Desdi_3097

10. 5-phosphoribosylamine:diphosphate phospho-alpha-D-ribosyltransferase (glutamate-amidating) (MNXR55597_i), EC 2.4.2.14
   H2O + L-glutamine zwitterion + 5-phosphoribosyl diphosphate ⇌ diphosphate(3-) + 5-phosphonato-D-ribosylaminium(1-) + L-glutamate  (intracellular)
   Genes: Desdi_1221

11. Xanthosine-5'-phosphate:L-glutamine amido-ligase (AMP-forming) (MNXR32727_i), EC 6.3.4.1, 6.3.5.2
   H2O + 5'-xanthylate(2-) + ATP + L-glutamine zwitterion ⇌ 2 H(+) + diphosphate(3-) + GMP(3-) + AMP + L-glutamate  (intracellular)
   Genes: Desdi_1196 or Desdi_3345

12. 5'-Phosphoribosylformylglycinamide:L-glutamine amido-ligase (ADP-forming) (MNXR55855_i), EC 6.3.5.3
   H2O + ATP + L-glutamine zwitterion + N(2)-formyl-N(1)-(5-phospho-D-ribosyl)glycinamide(2-) ⇌ H(+) + 2-(Formamido)-N1-(5-prime-phosphoribosyl)acetamidine + ADP + L-glutamate + phosphate  (intracellular)
   Genes: Desdi_1217

13. 2-(Formamido)-N1-(5-phosphoribosyl)acetamidine cyclo-ligase (ADP-forming) (MNXR55853_i), EC 6.3.3.1
   H(+) + ATP + 2-(Formamido)-N1-(5-prime-phosphoribosyl)acetamidine ⇌ H(+) + 5-amino-1-(5-phosphonato-D-ribosyl)imidazol-3-ium + ADP + phosphate  (intracellular)
   Genes: Desdi_1222

14. Xanthosine-5'-phosphate:ammonia ligase (AMP-forming) (MNXR2788_i), EC 6.3.4.1, 6.3.5.2
   2 H(+) + diphosphate(3-) + GMP(3-) + AMP ⇌ NH4(+) + 5'-xanthylate(2-) + ATP  (intracellular)
   Genes: Desdi_1196 or Desdi_3345

15. Ureidoglycine aminohydrolase (MNXR59879_i), EC 3.5.3.-, 3.5.3.9
   H2O + (S)-2-ureidoglycine ⇌ NH4(+) + (-)-ureidoglycolate  (intracellular)
   Genes: Desdi_0946

16. allantoate amidinohydrolase (decarboxylating) (MNXR56553_i), EC 3.5.3.9
   2 H(+) + H2O + allantoate ⇌ CO(2) + NH4(+) + (S)-2-ureidoglycine  (intracellular)
   Genes: Desdi_0943

17. (S)-ureidoglycolate amidohydrolase (decarboxylating) (MNXR5248_i), EC 3.5.3.19
   2 H(+) + H2O + (-)-ureidoglycolate ⇌ CO(2) + 2 NH4(+) + glyoxylate  (intracellular)
   Genes: Desdi_0945

18. IMP:NAD+ oxidoreductase (MNXR3100_i), EC 1.1.1.205
   H(+) + NADH(2-) + 5'-xanthylate(2-) ⇌ IMP(2-) + H2O + NAD(+)  (intracellular)
   Genes: Desdi_2218

19. IMP:L-aspartate ligase (GDP-forming) (MNXR54990_i), EC 6.3.4.4
   H(+) + IMP(2-) + L-aspartate(1-) + GTP ⇌ 2 H(+) + GDP(2-) + N(6)-(1,2-dicarboxylatoethyl)-AMP(4-) + phosphate  (intracellular)
   Genes: Desdi_3507

20. N6-(1,2-dicarboxyethyl)AMP AMP-lyase (fumarate-forming) (MNXR514_i), EC 4.3.2.2
   AMP + fumarate(2-) ⇌ N(6)-(1,2-dicarboxylatoethyl)-AMP(4-)  (intracellular)
   Genes: Desdi_1219

21. ATP:GMP phosphotransferase (MNXR55568_i), EC 2.7.4.8
   H(+) + GMP(3-) + ATP ⇌ GDP(2-) + ADP  (intracellular)
   Genes: Desdi_2748

22. polyribonucleotide:phosphate guanylyltransferase (MNXR59154_i), EC 2.7.7.8
   A 3'-phosphopolynucleotide + phosphate ⇌ GDP(2-) + A 3'-phosphopolynucleotide  (intracellular)
   Genes: Desdi_2574

23. polyribonucleotide:phosphate adenylyltransferase (MNXR59152_i), EC 2.7.7.8
   A 3'-phosphopolynucleotide + phosphate ⇌ A 3'-phosphopolynucleotide + ADP  (intracellular)
   Genes: Desdi_2574

24. ATP:polynucleotide adenylyltransferase (MNXR59150_i), EC 2.7.7.19, 2.7.7.48, 2.7.7.6
   ATP + A 3'-phosphopolynucleotide ⇌ diphosphate(3-) + A 3'-phosphopolynucleotide  (intracellular)
   Genes: Desdi_0427 or Desdi_0428 or Desdi_0463 or Desdi_2747 or Desdi_3468

25. GTP:RNA guanylyltransferase (DNA-directed) (MNXR59156_i), EC 2.7.7.48, 2.7.7.6
   A 3'-phosphopolynucleotide + GTP ⇌ diphosphate(3-) + A 3'-phosphopolynucleotide  (intracellular)
   Genes: Desdi_0427 or Desdi_0428 or Desdi_0463 or Desdi_2747 or Desdi_3468

26. Deoxyadenosine 5'-triphosphate:DNA deoxynucleotidyltransferase (DNA-directed) (MNXR14582_i), EC 2.7.7.7
   diphosphate(3-) + DNA ⇌ dATP + DNA  (intracellular)
   Genes: Desdi_0003 or Desdi_0020 or Desdi_0030 or Desdi_0827 or Desdi_1592 or Desdi_1602 or Desdi_3022

27. ATP:dADP phosphotransferase (MNXR55765_i), EC 2.7.4.6
   ATP + dADP ⇌ dATP + ADP  (intracellular)
   Genes: Desdi_0078 or Desdi_1884

28. dATP:pyruvate 2-O-phosphotransferase (MNXR59224_i), EC 2.7.1.40
   pyruvate + dATP ⇌ H(+) + dADP + phosphoenolpyruvate  (intracellular)
   Genes: Desdi_1884 or Desdi_0078

29. 2'-Deoxyadenosine 5'-diphosphate:oxidized-thioredoxin 2'-oxidoreductase (MNXR55886_i), EC 1.17.4.1
   thioredoxin + ADP ⇌ thioredoxin disulfide + H2O + dADP  (intracellular)
   Genes: Desdi_0256

30. ATP:dAMP phosphotransferase (MNXR55198_i), EC 2.7.4.11, 2.7.4.3
   dADP + ADP ⇌ ATP + dAMP  (intracellular)
   Genes: Desdi_0456 or Desdi_0817

31. 2'-Deoxyadenosine 5'-monophosphate phosphohydrolase (MNXR3879_i), EC 3.1.3.5
   H2O + dAMP ⇌ 2'-deoxyadenosine + phosphate  (intracellular)
   Genes: Desdi_2054

32. Deoxyadenosine:orthophosphate ribosyltransferase (MNXR4523_i), EC 2.4.2.1, 2.4.2.4
   adenine + 2-deoxy-alpha-D-ribose 1-phosphate(2-) ⇌ 2'-deoxyadenosine + phosphate  (intracellular)
   Genes: Desdi_2393

33. ATP:deoxyadenosine 5'-phosphotransferase (MNXR1405_i), EC 2.7.1.74, 2.7.1.76
   H(+) + dAMP + ADP ⇌ ATP + 2'-deoxyadenosine  (intracellular)
   Genes: Desdi_2054

34. dGTP:pyruvate 2-O-phosphotransferase (MNXR59293_i), EC 2.7.1.40
   pyruvate + dGTP(3-) ⇌ H(+) + dGDP + phosphoenolpyruvate  (intracellular)
   Genes: Desdi_1884 or Desdi_0078

35. ATP:dGDP phosphotransferase (MNXR55762_i), EC 2.7.4.6
   H(+) + ATP + dGDP ⇌ dGTP(3-) + ADP  (intracellular)
   Genes: Desdi_0078 or Desdi_1884

36. Deoxyguanosine 5'-triphosphate:DNA deoxynucleotidyltransferase (DNA-directed) (MNXR14583_i), EC 2.7.7.7
   diphosphate(3-) + DNA ⇌ dGTP(3-) + DNA  (intracellular)
   Genes: Desdi_0003 or Desdi_0020 or Desdi_0030 or Desdi_0827 or Desdi_1592 or Desdi_1602 or Desdi_3022

37. AMP:diphosphate phospho-D-ribosyltransferase (MNXR54984_i), EC 2.4.2.7, 2.4.2.8
   adenine + 5-phosphoribosyl diphosphate ⇌ diphosphate(3-) + AMP  (intracellular)
   Genes: Desdi_2510

38. IMP:diphosphate phospho-D-ribosyltransferase (MNXR55640_i), EC 2.4.2.8
   hypoxanthine + 5-phosphoribosyl diphosphate ⇌ diphosphate(3-) + IMP(2-)  (intracellular)
   Genes: Desdi_1195

39. Inosine 5'-monophosphate phosphohydrolase (MNXR3873_i), EC 3.1.3.1, 3.1.3.31, 3.1.3.5
   inosine + phosphate ⇌ IMP(2-) + H2O  (intracellular)
   Genes: Desdi_2054

40. Inosine 5'-triphosphate pyrophosphohydrolase (MNXR3904_i), EC 3.6.1.-, 3.6.1.19, 3.6.1.8
   H2O + ITP(3-) ⇌ H(+) + diphosphate(3-) + IMP(2-)  (intracellular)
   Genes: Desdi_3097

41. IMP 1,2-hydrolase (decyclizing) (MNXR3099_i), EC 2.1.2.3, 3.5.4.10
   IMP(2-) + H2O ⇌ 5-formamido-1-(5-phospho-D-ribosyl)imidazole-4-carboxamide(2-)  (intracellular)
   Genes: Desdi_1224

42. 10-Formyltetrahydrofolate:5'-phosphoribosyl-5-amino-4-imidazolecarboxamide formyltransferase (MNXR588_i), EC 2.1.2.3
   10-formyltetrahydrofolate(2-) + 5-amino-1-(5-phospho-D-ribosyl)imidazole-4-carboxamide(2-) ⇌ 5-formamido-1-(5-phospho-D-ribosyl)imidazole-4-carboxamide(2-) + (6S)-5,6,7,8-tetrahydrofolate  (intracellular)
   Genes: Desdi_1224 or Desdi_0081 or Desdi_1223

43. 5-formaminoimidazole-4-carboxamide-1-beta-D-ribofuranosyl 5'-monophosphate synthetase (MNXR589_i), EC 6.3.4.-
   ATP + 5-amino-1-(5-phospho-D-ribosyl)imidazole-4-carboxamide(2-) + formate ⇌ 5-formamido-1-(5-phospho-D-ribosyl)imidazole-4-carboxamide(2-) + ADP + phosphate  (intracellular)
   Genes: Desdi_1224

44. 10-Formyltetrahydrofolate:5'-phosphoribosylglycinamide formyltransferase (MNXR2551_i), EC 2.1.2.2
   H(+) + N(2)-formyl-N(1)-(5-phospho-D-ribosyl)glycinamide(2-) + (6S)-5,6,7,8-tetrahydrofolate ⇌ 10-formyltetrahydrofolate(2-) + N(1)-(5-phospho-D-ribosyl)glycinamide(1-)  (intracellular)
   Genes: Desdi_1223 or Desdi_0081 or Desdi_1224

45. 5-Phospho-D-ribosylamine:glycine ligase (ADP-forming) (MNXR4421_i), EC 6.3.4.13
   H(+) + N(1)-(5-phospho-D-ribosyl)glycinamide(1-) + ADP + phosphate ⇌ glycine + ATP + 5-phosphonato-D-ribosylaminium(1-)  (intracellular)
   Genes: Desdi_1225

46. 5'-Inosinate phosphoribohydrolase (MNXR56494_i), EC 3.2.2.12
   hypoxanthine + D-ribose 5-phosphate ⇌ IMP(2-) + H2O  (intracellular)
   Genes: Desdi_1195

47. XMP:pyrophosphate phosphoribosyltransferase (MNXR56050_i), EC 2.4.2.22, 2.4.2.8
   9H-xanthine + 5-phosphoribosyl diphosphate ⇌ diphosphate(3-) + 5'-xanthylate(2-)  (intracellular)
   Genes: Desdi_1195 or Desdi_1827

48. GMP:diphosphate 5-phospho-alpha-D-ribosyltransferase (MNXR55611_i), EC 2.4.2.22, 2.4.2.7, 2.4.2.8
   guanine + 5-phosphoribosyl diphosphate ⇌ diphosphate(3-) + GMP(3-)  (intracellular)
   Genes: Desdi_1195 or Desdi_1827 or Desdi_2510

49. Guanosine 5'-monophosphate phosphohydrolase (MNXR3882_i), EC 3.1.3.1, 3.1.3.2, 3.1.3.25, 3.1.3.31, 3.1.3.5, 3.1.3.6, 3.6.1.11
   guanosine + phosphate ⇌ GMP(3-) + H2O  (intracellular)
   Genes: Desdi_2054

50. GTP diphosphohydrolase (diphosphate-forming) (MNXR3897_i), EC 3.5.4.25, 3.6.1.19, 3.6.1.55, 3.6.1.8, 3.6.1.9
   H2O + GTP ⇌ H(+) + diphosphate(3-) + GMP(3-)  (intracellular)
   Genes: Desdi_3097

51. XTP pyrophosphohydrolase (MNXR3896_i), EC 3.6.1.-, 3.6.1.19
   H(+) + diphosphate(3-) + 5'-xanthylate(2-) ⇌ XTP(3-) + H2O  (intracellular)
   Genes: Desdi_3097

52. 2'-Deoxyinosine-5'-triphosphate pyrophosphohydrolase (MNXR55792_i), EC 3.6.1.-, 3.6.1.19
   dITP + H2O ⇌ H(+) + diphosphate(3-) + dIMP  (intracellular)
   Genes: Desdi_3097

53. 1-(5'-Phosphoribosyl)-5-amino-4-imidazolecarboxamide:pyrophosphate phosphoribosyltransferase (MNXR54985_i), EC 2.4.2.7
   5-phosphoribosyl diphosphate + 5-amino-4-imidazolecarboxyamide ⇌ diphosphate(3-) + 5-amino-1-(5-phospho-D-ribosyl)imidazole-4-carboxamide(2-)  (intracellular)
   Genes: Desdi_2510

54. 1-(5'-Phosphoribosyl)-5-amino-4-(N-succinocarboxamide)-imidazole AMP-lyase (MNXR515_i), EC 4.3.2.2
   (2S)-2-[5-amino-1-(5-O-phosphonato-beta-D-ribosyl)imidazole-4-carboxamido]succinate ⇌ 5-amino-1-(5-phospho-D-ribosyl)imidazole-4-carboxamide(2-) + fumarate(2-)  (intracellular)
   Genes: Desdi_1219

55. Xanthosine 5'-phosphate phosphohydrolase (MNXR3872_i), EC 3.1.3.5
   H2O + 5'-xanthylate(2-) ⇌ xanthosine + phosphate  (intracellular)
   Genes: Desdi_2054

56. Xanthosine:orthophosphate ribosyltransferase (MNXR4528_i), EC 2.4.2.-, 2.4.2.1
   9H-xanthine + alpha-D-ribose 1-phosphate(2-) ⇌ xanthosine + phosphate  (intracellular)
   Genes: Desdi_2393

57. ATP:GDP phosphotransferase (MNXR55757_i), EC 2.7.4.6, 2.7.4.8
   H(+) + GTP + ADP ⇌ ATP + GDP(2-)  (intracellular)
   Genes: Desdi_0078 or Desdi_1884

58. ATP:D-ribose-5-phosphate diphosphotransferase (MNXR55861_i), EC 2.7.6.1
   H(+) + AMP + 5-phosphoribosyl diphosphate ⇌ ATP + D-ribose 5-phosphate  (intracellular)
   Genes: Desdi_0056

59. D-Ribose 1,5-phosphomutase (MNXR55844_i), EC 5.4.2.2, 5.4.2.7
   alpha-D-ribose 1-phosphate(2-) ⇌ D-ribose 5-phosphate  (intracellular)
   Genes: Desdi_2394 or Desdi_1936

60. ADP-ribose ribophosphohydrolase (MNXR54983_i), EC 3.6.1.-, 3.6.1.13, 3.6.1.21, 3.6.1.53
   H2O + ADP-D-ribose ⇌ 2 H(+) + AMP + D-ribose 5-phosphate  (intracellular)
   Genes: Desdi_2404

61. 1-(5-Phosphoribosyl)-5-amino-4-carboxyimidazole:L-aspartate ligase (ADP-forming) (MNXR4425_i), EC 6.3.2.6
   H(+) + (2S)-2-[5-amino-1-(5-O-phosphonato-beta-D-ribosyl)imidazole-4-carboxamido]succinate + ADP + phosphate ⇌ ATP + L-aspartate(1-) + 5-amino-1-(5-phosphonato-D-ribosyl)imidazole-4-carboxylate  (intracellular)
   Genes: Desdi_1220 or Desdi_1265

62. 5-carboxyamino-1-(5-phospho-D-ribosyl)imidazole carboxymutase (MNXR591_i), EC 5.4.99.18
   5-amino-1-(5-phosphonato-D-ribosyl)imidazole-4-carboxylate ⇌ 5-carboxylatoamino-1-(5-O-phosphonato-D-ribosyl)imidazole(3-)  (intracellular)
   Genes: Desdi_1218

63. ATP:ADP phosphatransferase (MNXR883_i), EC 2.4.2.12, 2.7.4.6, 3.6.4.10
   ATP + ADP ⇌ ATP + ADP  (intracellular)
   Genes: Desdi_0078 or Desdi_1884

64. ATP:AMP phosphotransferase (MNXR479_i), EC 2.7.4.3
   AMP + ATP ⇌ 2 ADP  (intracellular)
   Genes: Desdi_0456 or Desdi_0817

65. Deoxyinosine:orthophosphate ribosyltransferase (MNXR4527_i), EC 2.4.2.1, 2.4.2.4
   hypoxanthine + 2-deoxy-alpha-D-ribose 1-phosphate(2-) ⇌ phosphate + 2'-deoxyinosine  (intracellular)
   Genes: Desdi_2393

66. ATP:IDP phosphotransferase (MNXR55766_i), EC 2.7.4.6
   H(+) + ATP + IDP ⇌ ITP(3-) + ADP  (intracellular)
   Genes: Desdi_0078

67. Allantoin amidohydrolase (MNXR55024_i), EC 3.5.2.5
   H2O + Allantoin ⇌ H(+) + allantoate  (intracellular)
   Genes: Desdi_0941 or Desdi_0942

68. ATP:GTP 3'-diphosphotransferase (MNXR55610_i), EC 2.7.6.5
   H(+) + AMP + guanosine 3'-diphosphate 5'-triphosphate ⇌ ATP + GTP  (intracellular)
   Genes: Desdi_2509

69. ATP:dIDP phosphotransferase (MNXR55758_i), EC 2.7.4.6
   dIDP + ATP ⇌ dITP + ADP  (intracellular)
   Genes: Desdi_0078

70. ATP:adenosine 5'-phosphotransferase (MNXR486_i), EC 2.7.1.20, 2.7.1.74
   H(+) + AMP + ADP ⇌ adenosine + ATP  (intracellular)
   Genes: Desdi_2054

71. Adenosine 5'-monophosphate phosphohydrolase (MNXR3880_i), EC 3.1.3.1, 3.1.3.2, 3.1.3.31, 3.1.3.5, 3.1.3.6, 3.6.1.11, 3.6.1.5, 3.6.1.9
   adenosine + phosphate ⇌ AMP + H2O  (intracellular)
   Genes: Desdi_2054

72. Adenosine:phosphate alpha-D-ribosyltransferase (MNXR4522_i), EC 2.4.2.1, 2.4.2.28
   adenosine + phosphate ⇌ adenine + alpha-D-ribose 1-phosphate(2-)  (intracellular)
   Genes: Desdi_2393

73. Adenosine ribohydrolase (MNXR56080_i), EC 3.2.2.1, 3.2.2.7, 3.2.2.8
   H2O + adenosine ⇌ adenine + beta-D-ribose  (intracellular)
   Genes: Desdi_2393

74. inosine:phosphate alpha-D-ribosyltransferase (MNXR4526_i), EC 2.4.2.1, 2.4.2.15, 2.4.2.44
   hypoxanthine + alpha-D-ribose 1-phosphate(2-) ⇌ inosine + phosphate  (intracellular)
   Genes: Desdi_2393

75. guanosine:phosphate alpha-D-ribosyltransferase (MNXR4524_i), EC 2.4.2.1, 2.4.2.15
   guanine + alpha-D-ribose 1-phosphate(2-) ⇌ guanosine + phosphate  (intracellular)
   Genes: Desdi_2393

Genes: Desdi_1884, Desdi_0078, Desdi_0891, Desdi_0056, Desdi_2394, Desdi_1936, Desdi_0256, Desdi_0946, Desdi_0943, Desdi_1221, Desdi_1225, Desdi_1223, Desdi_0081, Desdi_1224, Desdi_1222, Desdi_1219, Desdi_1220, Desdi_1265, Desdi_2574, Desdi_0427, Desdi_0428, Desdi_0463, Desdi_2747, Desdi_3468, Desdi_0003, Desdi_0020, Desdi_0030, Desdi_0827, Desdi_1592, Desdi_1602, Desdi_3022, Desdi_0456, Desdi_0817, Desdi_3507, Desdi_2054, Desdi_2510, Desdi_2393, Desdi_2218, Desdi_1196, Desdi_3345, Desdi_1195, Desdi_1827, Desdi_2748, Desdi_0941, Desdi_0942, Desdi_0945, Desdi_2509, Desdi_1217, Desdi_3097, Desdi_2935, Desdi_2404, Desdi_1218